Metabolic pathways - Erwinia sorbitola (part 4 of 9)
KEGG pathway erwi01100
Organism: Erwinia sorbitola (Prokaryotes > Bacteria > Enterobacteria > Erwinia)
The steps and any description are KEGG's general ones. This genome's genes are matched to them by orthology.

Histidine degradation, histidine => N-formiminoglutamate => glutamate (module M00045, complete in this genome):
3) 4-Imidazolone-5-propanoate <=> N-Formimino-L-glutamate. 4-Imidazolone-5-propanoate + H2O <=> N-Formimino-L-glutamate (R02288, EC 3.5.2.7). Catalysed by imidazolonepropionase: GN242_14015.
4) N-Formimino-L-glutamate <=> N-Formyl-L-glutamate. N-Formimino-L-glutamate + H2O <=> N-Formyl-L-glutamate + Ammonia (R02286, EC 3.5.3.13). Catalysed by formimidoylglutamate deiminase: GN242_14020.
5) N-Formyl-L-glutamate <=> L-Glutamate. N-Formyl-L-glutamate + H2O <=> Formate + L-Glutamate (R00525, EC 3.5.1.68). Catalysed by N-formylglutamate deformylase: hutG (GN242_14010).

NAD biosynthesis, aspartate => quinolinate => NAD (module M00115, complete in this genome):
1) L-Aspartate <=> Iminoaspartate. L-Aspartate + Oxygen <=> Iminoaspartate + Hydrogen peroxide (R00481, EC 1.4.3.16). Catalysed by L-aspartate oxidase: nadB (GN242_04955).
2) Iminoaspartate <=> Quinolinate. Quinolinate + 2 H2O + Orthophosphate <=> Iminoaspartate + Glycerone phosphate (R04292, EC 2.5.1.72). Catalysed by quinolinate synthase: nadA (GN242_14485).
3) Quinolinate <=> Nicotinate D-ribonucleotide. Nicotinate D-ribonucleotide + Diphosphate + CO2 <=> Quinolinate + 5-Phospho-alpha-D-ribose 1-diphosphate (R03348, EC 2.4.2.19). Catalysed by nicotinate-nucleotide pyrophosphorylase (carboxylating): nadC (GN242_17520).
4) Nicotinate D-ribonucleotide <=> Deamino-NAD+. ATP + Nicotinate D-ribonucleotide <=> Diphosphate + Deamino-NAD+ (R03005, EC 2.7.7.1, 2.7.7.18). Catalysed by nicotinate-nucleotide adenylyltransferase: nadD (GN242_14905); HTH-type transcriptional regulator, transcriptional repressor of NAD biosynthesis genes: nadR (GN242_18040).
5) Deamino-NAD+ <=> NAD+. ATP + Deamino-NAD+ + Ammonia <=> AMP + Diphosphate + NAD+ (R00189, EC 6.3.1.5). Catalysed by NAD+ synthase: nadE (GN242_08940).

Pantothenate biosynthesis, valine/L-aspartate => pantothenate (module M00119, complete in this genome):
1) L-Valine <=> 3-Methyl-2-oxobutanoic acid. Reaction R01214 (GN242_20250), as in step 5 of module M00019.
2) 3-Methyl-2-oxobutanoic acid <=> 2-Dehydropantoate. 5,10-Methylenetetrahydrofolate + 3-Methyl-2-oxobutanoic acid + H2O <=> Tetrahydrofolate + 2-Dehydropantoate (R01226, EC 2.1.2.11). Catalysed by 3-methyl-2-oxobutanoate hydroxymethyltransferase: panB (GN242_17295), panB (GN242_18480).
3) 2-Dehydropantoate <=> (R)-Pantoate. (R)-Pantoate + NADP+ <=> 2-Dehydropantoate + NADPH + H+ (R02472, EC 1.1.1.169). Catalysed by 2-dehydropantoate 2-reductase: panE (GN242_16240).
4) New starting compound: L-Aspartate <=> beta-Alanine. L-Aspartate <=> beta-Alanine + CO2 (R00489, EC 4.1.1.11). Catalysed by aspartate 1-decarboxylase: panD (GN242_17305).
5) (R)-Pantoate + beta-Alanine <=> Pantothenate. ATP + (R)-Pantoate + beta-Alanine <=> AMP + Diphosphate + Pantothenate (R02473, EC 6.3.2.1). Catalysed by pantoate--beta-alanine ligase: panC (GN242_17300).

Coenzyme A biosynthesis, pantothenate => CoA (module M00120, complete in this genome):
1) Pantothenate <=> D-4'-Phosphopantothenate. ATP + Pantothenate <=> ADP + D-4'-Phosphopantothenate (R03018, EC 2.7.1.33). Catalysed by type I pantothenate kinase: coaA (GN242_19825).
2) D-4'-Phosphopantothenate <=> (R)-4'-Phosphopantothenoyl-L-cysteine. CTP + D-4'-Phosphopantothenate + L-Cysteine <=> CMP + Diphosphate + (R)-4'-Phosphopantothenoyl-L-cysteine (R04231, EC 6.3.2.5). Catalysed by phosphopantothenoylcysteine decarboxylase / phosphopantothenate---cysteine ligase: coaBC (GN242_20745).
3) (R)-4'-Phosphopantothenoyl-L-cysteine <=> Pantetheine 4'-phosphate. (R)-4'-Phosphopantothenoyl-L-cysteine <=> Pantetheine 4'-phosphate + CO2 (R03269, EC 4.1.1.36). Catalysed by phosphopantothenoylcysteine decarboxylase / phosphopantothenate---cysteine ligase: coaBC.
4) Pantetheine 4'-phosphate <=> Dephospho-CoA. ATP + Pantetheine 4'-phosphate <=> Diphosphate + Dephospho-CoA (R03035, EC 2.7.7.3). Catalysed by pantetheine-phosphate adenylyltransferase: coaD (GN242_20720).
5) Dephospho-CoA <=> CoA. ATP + Dephospho-CoA <=> ADP + CoA (R00130, EC 2.7.1.24). Catalysed by dephospho-CoA kinase: coaE (GN242_17545).

Biotin biosynthesis, pimeloyl-ACP/CoA => biotin (module M00123, complete in this genome):
1) Pimeloyl-[acyl-carrier protein] <=> 8-Amino-7-oxononanoate. Pimeloyl-[acyl-carrier protein] + L-Alanine <=> 8-Amino-7-oxononanoate + Acyl-carrier protein + CO2 (R10124, EC 2.3.1.47). Catalysed by 8-amino-7-oxononanoate synthase: GN242_01270, bioF (GN242_14335).
2) New starting compound: Pimeloyl-CoA <=> 8-Amino-7-oxononanoate. Pimeloyl-CoA + L-Alanine <=> 8-Amino-7-oxononanoate + CoA + CO2 (R03210, EC 2.3.1.47). Catalysed by 8-amino-7-oxononanoate synthase: GN242_01270, bioF.
3) 8-Amino-7-oxononanoate <=> 7,8-Diaminononanoate. S-Adenosyl-L-methionine + 8-Amino-7-oxononanoate <=> S-Adenosyl-4-methylthio-2-oxobutanoate + 7,8-Diaminononanoate (R03231, EC 2.6.1.62). Catalysed by adenosylmethionine---8-amino-7-oxononanoate aminotransferase: bioA (GN242_14345).
4) 7,8-Diaminononanoate <=> Dethiobiotin. ATP + 7,8-Diaminononanoate + CO2 <=> ADP + Orthophosphate + Dethiobiotin (R03182, EC 6.3.3.3). Catalysed by dethiobiotin synthetase: bioD (GN242_09515), bioD (GN242_14325).
5) Dethiobiotin <=> Biotin. Dethiobiotin + Sulfur donor + 2 S-Adenosyl-L-methionine + 2 e- + 2 H+ <=> Biotin + 2 L-Methionine + 2 5'-Deoxyadenosine (R01078, EC 2.8.1.6). Catalysed by biotin synthase: bioB (GN242_14340).

Galacturonate degradation, bacteria, galacturonate => pyruvate + glyceraldehyde-3P (module M00631, complete in this genome):
1) D-Galacturonate <=> D-Tagaturonate (R01983, EC 5.3.1.12). Catalysed by glucuronate isomerase: uxaC.
2) D-Tagaturonate <=> D-Altronate. D-Altronate + NAD+ <=> D-Tagaturonate + NADH + H+ (R02555, EC 1.1.1.58). Catalysed by tagaturonate reductase: GN242_18405.
3) D-Altronate <=> 2-Dehydro-3-deoxy-D-gluconate. D-Altronate <=> 2-Dehydro-3-deoxy-D-gluconate + H2O (R01540, EC 4.2.1.7). Catalysed by altronate hydrolase: GN242_18400.
4) 2-Dehydro-3-deoxy-D-gluconate <=> 2-Dehydro-3-deoxy-6-phospho-D-gluconate. Reaction R01541 (GN242_00090, GN242_00545), as in step 4 of module M00061.
5) 2-Dehydro-3-deoxy-6-phospho-D-gluconate <=> Pyruvate + D-Glyceraldehyde 3-phosphate. Reaction R05605 (eda), as in step 5 of module M00061.

Arginine succinyltransferase pathway, arginine => glutamate (module M00879, complete in this genome):
1) L-Arginine <=> N2-Succinyl-L-arginine. Succinyl-CoA + L-Arginine <=> CoA + N2-Succinyl-L-arginine (R00832, EC 2.3.1.109). Catalysed by arginine N-succinyltransferase: astA (GN242_08890).
2) N2-Succinyl-L-arginine <=> N2-Succinyl-L-ornithine. N2-Succinyl-L-arginine + 2 H2O <=> N2-Succinyl-L-ornithine + CO2 + 2 Ammonia (R04189, EC 3.5.3.23). Catalysed by succinylarginine dihydrolase: astB (GN242_08900).
3) N2-Succinyl-L-ornithine <=> N-Succinyl-L-glutamate 5-semialdehyde. N2-Succinyl-L-ornithine + 2-Oxoglutarate <=> N-Succinyl-L-glutamate 5-semialdehyde + L-Glutamate (R04217, EC 2.6.1.81). Catalysed by succinylornithine aminotransferase: astC (GN242_08885).
4) N-Succinyl-L-glutamate 5-semialdehyde <=> N-Succinyl-L-glutamate. N-Succinyl-L-glutamate 5-semialdehyde + NAD+ + H2O <=> N-Succinyl-L-glutamate + NADH + H+ (R05049, EC 1.2.1.71). Catalysed by succinylglutamic semialdehyde dehydrogenase: astD (GN242_08895).
5) N-Succinyl-L-glutamate <=> L-Glutamate. N-Succinyl-L-glutamate + H2O <=> L-Glutamate + Succinate (R00411, EC 3.5.1.96). Catalysed by succinylglutamate desuccinylase: astE (GN242_08905).

Molybdenum cofactor biosynthesis, GTP => molybdenum cofactor (module M00880, complete in this genome):
1) GTP <=> (8S)-3',8-Cyclo-7,8-dihydroguanosine 5'-triphosphate. GTP + S-Adenosyl-L-methionine + Reduced acceptor <=> (8S)-3',8-Cyclo-7,8-dihydroguanosine 5'-triphosphate + 5'-Deoxyadenosine + L-Methionine + Acceptor (R09394, EC 4.1.99.22). Catalysed by GTP 3',8-cyclase: moaA (GN242_14305).
2) (8S)-3',8-Cyclo-7,8-dihydroguanosine 5'-triphosphate <=> Precursor Z. (8S)-3',8-Cyclo-7,8-dihydroguanosine 5'-triphosphate + H2O <=> Precursor Z + Diphosphate (R11372, EC 4.6.1.17). Catalysed by cyclic pyranopterin monophosphate synthase: moaC (GN242_14295).
3) Precursor Z <=> Molybdopterin. Precursor Z + 2 Thiocarboxy-[sulfur-carrier protein] <=> Molybdopterin + 2 Sulfur-carrier protein (R09395, EC 2.8.1.12). Catalysed by molybdopterin synthase catalytic subunit: moaE (GN242_14285).
4) Molybdopterin <=> Adenylated molybdopterin. ATP + Molybdopterin <=> Diphosphate + Adenylated molybdopterin (R09726, EC 2.7.7.75). Catalysed by molybdopterin adenylyltransferase: moaB (GN242_14300); molybdopterin adenylyltransferase: GN242_17880.
5) Adenylated molybdopterin <=> Molybdoenzyme molybdenum cofactor. Adenylated molybdopterin + Molybdate <=> Molybdoenzyme molybdenum cofactor + AMP + H2O (R09735, EC 2.10.1.1). Catalysed by molybdopterin molybdotransferase: moeA (GN242_13915).

Pyrimidine degradation, uracil => 3-hydroxypropanoate (module M00939, complete in this genome):
1) Uracil <=> (Z)-3-Ureidoacrylate peracid. Uracil + Reduced FMN + Oxygen <=> (Z)-3-Ureidoacrylate peracid + FMN (R09936, EC 1.14.99.46). Catalysed by pyrimidine oxygenase: rutA (GN242_13265); flavin reductase: rutF (GN242_13285).
2) (Z)-3-Ureidoacrylate peracid <=> (Z)-3-Peroxyaminoacrylate. (Z)-3-Ureidoacrylate peracid + H2O <=> (Z)-3-Peroxyaminoacrylate + Carbamate (R09947, EC 3.5.1.110). Catalysed by ureidoacrylate peracid hydrolase: rutB (GN242_13270).
3) (Z)-3-Peroxyaminoacrylate <=> Aminoacrylate (R09982). Catalysed by aminoacrylate peracid reductase: rutC (GN242_13275).
4) Aminoacrylate <=> 3-Oxopropanoate. Aminoacrylate + H2O <=> 3-Oxopropanoate + Ammonia (R09983, EC 3.5.1.-). Catalysed by aminoacrylate hydrolase: rutD (GN242_13280).
5) 3-Oxopropanoate <=> 3-Hydroxypropanoate. 3-Hydroxypropanoate + NADP+ <=> 3-Oxopropanoate + NADPH + H+ (R09289, EC 1.1.1.-). Catalysed by 3-hydroxy acid dehydrogenase / malonic semialdehyde reductase: ydfG (GN242_09995).

Adenine ribonucleotide biosynthesis, IMP => ADP,ATP (module M00049, complete in this genome):
1) IMP <=> N6-(1,2-Dicarboxyethyl)-AMP. GTP + IMP + L-Aspartate <=> GDP + Orthophosphate + N6-(1,2-Dicarboxyethyl)-AMP (R01135, EC 6.3.4.4). Catalysed by adenylosuccinate synthase: GN242_18715.
2) N6-(1,2-Dicarboxyethyl)-AMP <=> AMP. N6-(1,2-Dicarboxyethyl)-AMP <=> Fumarate + AMP (R01083, EC 4.3.2.2). Catalysed by adenylosuccinate lyase: purB.
3) AMP <=> ADP. ATP + AMP <=> 2 ADP (R00127, EC 2.7.4.3). Catalysed by adenylate kinase: GN242_15930.
4) ADP <=> ATP. ATP + NDP <=> ADP + Nucleoside triphosphate (R00331, EC 2.7.4.6). Catalysed by nucleoside-diphosphate kinase: GN242_05215.

Polyamine biosynthesis, arginine => agmatine => putrescine => spermidine (module M00133, complete in this genome):
1) L-Arginine <=> Agmatine. L-Arginine <=> Agmatine + CO2 (R00566, EC 4.1.1.19). Catalysed by arginine decarboxylase: speA (GN242_03690).
2) Agmatine <=> Putrescine. Agmatine + H2O <=> Putrescine + Urea (R01157, EC 3.5.3.11). Catalysed by agmatinase: speB (GN242_03695).
3) New starting compound: S-Adenosyl-L-methionine <=> S-Adenosylmethioninamine. Reaction R00178 (speD), as in step 2 of module M00034.
4) S-Adenosylmethioninamine + Putrescine <=> Spermidine. Reaction R01920 (speE), as in step 3 of module M00034.

CMP-KDO biosynthesis, ribulose-5P => CMP-KDO (module M00063, complete in this genome):
1) D-Ribulose 5-phosphate <=> D-Arabinose 5-phosphate. D-Arabinose 5-phosphate <=> D-Ribulose 5-phosphate (R01530, EC 5.3.1.13). Catalysed by arabinose-5-phosphate isomerase: kdsD (GN242_02295).
2) D-Arabinose 5-phosphate <=> 3-Deoxy-D-manno-octulosonate 8-phosphate. 3-Deoxy-D-manno-octulosonate 8-phosphate + Orthophosphate <=> Phosphoenolpyruvate + D-Arabinose 5-phosphate + H2O (R03254, EC 2.5.1.55). Catalysed by 2-dehydro-3-deoxyphosphooctonate aldolase (KDO 8-P synthase): kdsA (GN242_08775).
3) 3-Deoxy-D-manno-octulosonate 8-phosphate <=> 3-Deoxy-D-manno-octulosonate. 3-Deoxy-D-manno-octulosonate 8-phosphate + H2O <=> 3-Deoxy-D-manno-octulosonate + Orthophosphate (R03350, EC 3.1.3.45). Catalysed by 3-deoxy-D-manno-octulosonate 8-phosphate phosphatase (KDO 8-P phosphatase): kdsC (GN242_02290).
4) 3-Deoxy-D-manno-octulosonate <=> CMP-3-deoxy-D-manno-octulosonate. CTP + 3-Deoxy-D-manno-octulosonate <=> Diphosphate + CMP-3-deoxy-D-manno-octulosonate (R03351, EC 2.7.7.38). Catalysed by 3-deoxy-manno-octulosonate cytidylyltransferase (CMP-KDO synthetase): kdsB (GN242_13555).

Assimilatory sulfate reduction, sulfate => H2S (module M00176, complete in this genome):
1) Sulfate <=> Adenylyl sulfate. ATP + Sulfate <=> Diphosphate + Adenylyl sulfate (R00529, EC 2.7.7.4). Catalysed by sulfate adenylyltransferase subunit 1: cysN (GN242_04280); sulfate adenylyltransferase subunit 2: cysD (GN242_04275).
2) Adenylyl sulfate <=> 3'-Phosphoadenylyl sulfate. ATP + Adenylyl sulfate <=> ADP + 3'-Phosphoadenylyl sulfate (R00509, EC 2.7.1.25). Catalysed by adenylylsulfate kinase: cysC (GN242_04285).
3) 3'-Phosphoadenylyl sulfate <=> Sulfite. Thioredoxin + 3'-Phosphoadenylyl sulfate <=> Thioredoxin disulfide + Sulfite + Adenosine 3',5'-bisphosphate (R02021, EC 1.8.4.8). Catalysed by phosphoadenosine phosphosulfate reductase: GN242_04255.
4) Sulfite <=> Hydrogen sulfide. Hydrogen sulfide + 3 NADP+ + 3 H2O <=> Sulfite + 3 NADPH + 3 H+ (R00858, EC 1.8.1.2). Catalysed by sulfite reductase (NADPH) flavoprotein alpha-component: GN242_02230, cysJ (GN242_04245); sulfite reductase (NADPH) hemoprotein beta-component: cysI (GN242_04250).

Glycine cleavage system (module M00621, complete in this genome):
1) Glycine + Lipoylprotein <=> [Protein]-S8-aminomethyldihydrolipoyllysine + CO2 (R03425, EC 1.4.4.2). Catalysed by glycine cleavage system P protein (glycine dehydrogenase): gcvP (GN242_03805).
2) [Protein]-S8-aminomethyldihydrolipoyllysine + Tetrahydrofolate <=> Dihydrolipoylprotein + 5,10-Methylenetetrahydrofolate + Ammonia (R04125, EC 2.1.2.10). Catalysed by glycine cleavage system T protein (aminomethyltransferase): gcvT (GN242_03795).
3) Dihydrolipoylprotein <=> Lipoylprotein. Dihydrolipoylprotein + NAD+ <=> Lipoylprotein + NADH + H+ (R03815, EC 1.8.1.4). Catalysed by dihydrolipoyl dehydrogenase: lpdA.
4) From the substrate of step 2: Glycine + Tetrahydrofolate <=> Ammonia + 5,10-Methylenetetrahydrofolate. Glycine + Tetrahydrofolate + NAD+ <=> 5,10-Methylenetetrahydrofolate + Ammonia + CO2 + NADH + H+ (R01221, EC 1.4.1.27). Catalysed by glycine cleavage system P protein (glycine dehydrogenase): gcvP; dihydrolipoyl dehydrogenase: lpdA; glycine cleavage system T protein (aminomethyltransferase): gcvT; glycine cleavage system H protein: gcvH (GN242_03800).

Galactose degradation, Leloir pathway, galactose => alpha-D-glucose-1P (module M00632, complete in this genome):
1) D-Galactose <=> alpha-D-Galactose (R10619, EC 5.1.3.3). Catalysed by aldose 1-epimerase: galM (GN242_14445).
2) alpha-D-Galactose <=> alpha-D-Galactose 1-phosphate. ATP + alpha-D-Galactose <=> ADP + alpha-D-Galactose 1-phosphate (R01092, EC 2.7.1.6). Catalysed by galactokinase: galK (GN242_14440).
3) alpha-D-Galactose 1-phosphate + UDP-glucose <=> UDP-alpha-D-galactose + D-Glucose 1-phosphate. UDP-glucose + alpha-D-Galactose 1-phosphate <=> D-Glucose 1-phosphate + UDP-alpha-D-galactose (R00955, EC 2.7.7.12). Catalysed by UDPglucose--hexose-1-phosphate uridylyltransferase: galT (GN242_14435).
4) UDP-alpha-D-galactose <=> UDP-glucose. UDP-glucose <=> UDP-alpha-D-galactose (R00291, EC 5.1.3.2). Catalysed by UDP-glucose 4-epimerase: galE (GN242_07175), galE (GN242_20675).

Leucine biosynthesis, 2-oxoisovalerate => 2-oxoisocaproate (module M00432, complete in this genome):
1) 3-Methyl-2-oxobutanoic acid + Acetyl-CoA <=> alpha-Isopropylmalate. alpha-Isopropylmalate + CoA <=> Acetyl-CoA + 3-Methyl-2-oxobutanoic acid + H2O (R01213, EC 2.3.3.13). Catalysed by 2-isopropylmalate synthase: leuA (GN242_17690), leuA (GN242_19255).
2) alpha-Isopropylmalate => (2R,3S)-3-Isopropylmalate. alpha-Isopropylmalate <=> 2-Isopropylmaleate + H2O (R03968, EC 4.2.1.33). Catalysed by 3-isopropylmalate/(R)-2-methylmalate dehydratase large subunit: leuC (GN242_17700), GN242_19200; 3-isopropylmalate/(R)-2-methylmalate dehydratase small subunit: leuD (GN242_17705), GN242_19195. Then: (2R,3S)-3-Isopropylmalate <=> 2-Isopropylmaleate + H2O (R04001, EC 4.2.1.33). Catalysed by 3-isopropylmalate/(R)-2-methylmalate dehydratase large subunit: leuC, GN242_19200; 3-isopropylmalate/(R)-2-methylmalate dehydratase small subunit: leuD, GN242_19195.
3) (2R,3S)-3-Isopropylmalate <=> 4-Methyl-2-oxopentanoate. (2R,3S)-3-Isopropylmalate + NAD+ <=> (2S)-2-Isopropyl-3-oxosuccinate + NADH + H+ (R04426, EC 1.1.1.85). Catalysed by 3-isopropylmalate dehydrogenase: leuB (GN242_17695). Then: 4-Methyl-2-oxopentanoate + CO2 <=> (2S)-2-Isopropyl-3-oxosuccinate (R01652). Non-enzymatic.

Fatty acid biosynthesis, initiation (module M00082, complete in this genome):
1) Acetyl-CoA <=> Malonyl-CoA. ATP + Acetyl-CoA + HCO3- <=> ADP + Orthophosphate + Malonyl-CoA (R00742, EC 6.4.1.2). Catalysed by acetyl-CoA carboxylase, biotin carboxylase subunit: accC (GN242_02070); acetyl-CoA carboxylase carboxyl transferase subunit alpha: accA (GN242_17045); acetyl-CoA carboxylase carboxyl transferase subunit beta: accD (GN242_06235); acetyl-CoA carboxylase biotin carboxyl carrier protein: accB (GN242_02075), GN242_07775.
2) Malonyl-CoA <=> Malonyl-[acyl-carrier protein]. Malonyl-CoA + Acyl-carrier protein <=> CoA + Malonyl-[acyl-carrier protein] (R01626, EC 2.3.1.39). Catalysed by [acyl-carrier-protein] S-malonyltransferase: fabD (GN242_12620).
3) From the substrate of step 1: Acetyl-CoA <=> Acetyl-[acyl-carrier protein]. Reaction R01624. No gene is listed for this step.
4) Acetyl-[acyl-carrier protein] + Malonyl-[acyl-carrier protein] <=> Acetoacetyl-[acp]. Reaction R04355 (GN242_05045, fabB, GN242_12890, GN242_15180, fabF, GN242_12875), as in step 1 of module M00083.
* Alternative to steps 3-4: Acetyl-CoA + Malonyl-[acyl-carrier protein] <=> Acetoacetyl-[acp]. Acetyl-CoA + Malonyl-[acyl-carrier protein] <=> Acetoacetyl-[acp] + CoA + CO2 (R10707, EC 2.3.1.180). Catalysed by 3-oxoacyl-[acyl-carrier-protein] synthase III: GN242_04315, fabH (GN242_12625).

Lipoic acid biosynthesis, plants and bacteria, octanoyl-ACP => dihydrolipoyl-E2/H (module M00881, complete in this genome):
1) Octanoyl-[acp] <=> [Lipoyl-carrier protein E2]-N6-octanoyl-L-lysine. Octanoyl-[acp] + Lipoyl-carrier protein E2 <=> [Lipoyl-carrier protein E2]-N6-octanoyl-L-lysine + Acyl-carrier protein (R12427, EC 2.3.1.181). Catalysed by lipoyl(octanoyl) transferase: lipB (GN242_14945).
2) [Lipoyl-carrier protein E2]-N6-octanoyl-L-lysine <=> Enzyme N6-(dihydrolipoyl)lysine. [Lipoyl-carrier protein E2]-N6-octanoyl-L-lysine + [Fe-S] cluster scaffold protein carrying a [4Fe-4S]2+ cluster + 2 S-Adenosyl-L-methionine + 2 Reduced [2Fe-2S] ferredoxin + 8 H+ <=> Enzyme N6-(dihydrolipoyl)lysine + [Fe-S] cluster scaffold protein + 2 Hydrogen sulfide + 4 Fe2+ + 2 L-Methionine + 2 5'-Deoxyadenosine + 2 Oxidized [2Fe-2S] ferredoxin (R12423, EC 2.8.1.8). Catalysed by lipoyl synthase: lipA (GN242_14950).
3) From the substrate of step 1: Octanoyl-[acp] <=> [Glycine cleavage system H]-N6-octanoyl-L-lysine. Octanoyl-[acp] + Glycine cleavage system H <=> [Glycine cleavage system H]-N6-octanoyl-L-lysine + Acyl-carrier protein (R12428, EC 2.3.1.181). Catalysed by lipoyl(octanoyl) transferase: lipB.
4) [Glycine cleavage system H]-N6-octanoyl-L-lysine <=> Dihydrolipoylprotein. [Glycine cleavage system H]-N6-octanoyl-L-lysine + [Fe-S] cluster scaffold protein carrying a [4Fe-4S]2+ cluster + 2 S-Adenosyl-L-methionine + 2 Reduced [2Fe-2S] ferredoxin + 8 H+ <=> Dihydrolipoylprotein + [Fe-S] cluster scaffold protein + 2 Hydrogen sulfide + 4 Fe2+ + 2 L-Methionine + 2 5'-Deoxyadenosine + 2 Oxidized [2Fe-2S] ferredoxin (R12424, EC 2.8.1.8). Catalysed by lipoyl synthase: lipA.

Thiamine salvage pathway, HMP/HET => TMP (module M00899, complete in this genome):
1) 5-(2-Hydroxyethyl)-4-methylthiazole <=> 4-Methyl-5-(2-phosphooxyethyl)thiazole. ATP + 5-(2-Hydroxyethyl)-4-methylthiazole <=> ADP + 4-Methyl-5-(2-phosphooxyethyl)thiazole (R04448, EC 2.7.1.50). Catalysed by hydroxyethylthiazole kinase: thiM (GN242_06980).
2) New starting compound: 4-Amino-5-hydroxymethyl-2-methylpyrimidine <=> 4-Amino-2-methyl-5-(phosphooxymethyl)pyrimidine. ATP + 4-Amino-5-hydroxymethyl-2-methylpyrimidine <=> ADP + 4-Amino-2-methyl-5-(phosphooxymethyl)pyrimidine (R03471, EC 2.7.1.49). Catalysed by hydroxymethylpyrimidine/phosphomethylpyrimidine kinase: thiD (GN242_06985).
3) 4-Amino-2-methyl-5-(phosphooxymethyl)pyrimidine <=> 4-Amino-5-hydroxymethyl-2-methylpyrimidine diphosphate. ATP + 4-Amino-2-methyl-5-(phosphooxymethyl)pyrimidine <=> ADP + 4-Amino-5-hydroxymethyl-2-methylpyrimidine diphosphate (R04509, EC 2.7.4.7). Catalysed by hydroxymethylpyrimidine/phosphomethylpyrimidine kinase: thiD.
4) 4-Amino-5-hydroxymethyl-2-methylpyrimidine diphosphate + 4-Methyl-5-(2-phosphooxyethyl)thiazole <=> Thiamin monophosphate. 4-Amino-5-hydroxymethyl-2-methylpyrimidine diphosphate + 4-Methyl-5-(2-phosphooxyethyl)thiazole <=> Diphosphate + Thiamin monophosphate (R03223, EC 2.5.1.3). Catalysed by thiamine-phosphate pyrophosphorylase: thiE (GN242_19735).

dTDP-D-Fuc4NAc biosynthesis, Glc-1P => dTDP-D-Fuc4NAc (module M01025, complete in this genome):
1) D-Glucose 1-phosphate <=> dTDP-glucose. dTTP + D-Glucose 1-phosphate <=> Diphosphate + dTDP-glucose (R02328, EC 2.7.7.24). Catalysed by glucose-1-phosphate thymidylyltransferase: rfbA (GN242_07190).
2) dTDP-glucose <=> dTDP-4-oxo-6-deoxy-D-glucose. dTDP-glucose <=> dTDP-4-oxo-6-deoxy-D-glucose + H2O (R06513, EC 4.2.1.46). Catalysed by dTDP-glucose 4,6-dehydratase: rfbB (GN242_07185).
3) dTDP-4-oxo-6-deoxy-D-glucose <=> dTDP-4-amino-4,6-dideoxy-D-galactose. dTDP-4-amino-4,6-dideoxy-D-galactose + 2-Oxoglutarate <=> dTDP-4-oxo-6-deoxy-D-glucose + L-Glutamate (R04438, EC 2.6.1.59). Catalysed by dTDP-4-amino-4,6-dideoxygalactose transaminase: rffA (GN242_20170).
4) dTDP-4-amino-4,6-dideoxy-D-galactose <=> dTDP-4-acetamido-4,6-dideoxy-alpha-D-galactose. Acetyl-CoA + dTDP-4-amino-4,6-dideoxy-D-galactose <=> CoA + dTDP-4-acetamido-4,6-dideoxy-alpha-D-galactose (R10142, EC 2.3.1.210). Catalysed by dTDP-4-amino-4,6-dideoxy-D-galactose acyltransferase: rffC (GN242_20175).

Serine biosynthesis, glycerate-3P => serine (module M00020, complete in this genome):
1) 3-Phospho-D-glycerate <=> 3-Phosphonooxypyruvate. 3-Phospho-D-glycerate + NAD+ <=> 3-Phosphonooxypyruvate + NADH + H+ (R01513, EC 1.1.1.95). Catalysed by D-3-phosphoglycerate dehydrogenase / 2-oxoglutarate reductase: serA (GN242_03755), GN242_10095.
2) 3-Phosphonooxypyruvate <=> O-Phospho-L-serine. O-Phospho-L-serine + 2-Oxoglutarate <=> 3-Phosphonooxypyruvate + L-Glutamate (R04173, EC 2.6.1.52). Catalysed by phosphoserine aminotransferase: serC.
3) O-Phospho-L-serine <=> L-Serine. O-Phospho-L-serine + H2O <=> L-Serine + Orthophosphate (R00582, EC 3.1.3.3). Catalysed by phosphoserine phosphatase: GN242_18050.

Phenylalanine biosynthesis, chorismate => phenylpyruvate => phenylalanine (module M00024, complete in this genome):
1) Chorismate <=> Prephenate (R01715, EC 5.4.99.5). Catalysed by chorismate mutase / prephenate dehydratase: pheA (GN242_04655); chorismate mutase / prephenate dehydrogenase: tyrA (GN242_04640).
2) Prephenate <=> Phenylpyruvate. Prephenate <=> Phenylpyruvate + H2O + CO2 (R01373, EC 4.2.1.51, 4.2.1.91). Catalysed by cyclohexadienyl dehydratase: GN242_02965; chorismate mutase / prephenate dehydratase: pheA.
3) Phenylpyruvate <=> L-Phenylalanine. L-Phenylalanine + 2-Oxoglutarate <=> Phenylpyruvate + L-Glutamate (R00694, EC 2.6.1.1, 2.6.1.57, 2.6.1.9). Catalysed by aspartate aminotransferase: GN242_07755; aspartate aminotransferase: GN242_13505; histidinol-phosphate aminotransferase: hisC; aromatic-amino-acid transaminase: GN242_19485.

Tyrosine biosynthesis, chorismate => HPP => tyrosine (module M00025, complete in this genome):
1) Chorismate <=> Prephenate. Reaction R01715 (pheA, tyrA), as in step 1 of module M00024.
2) Prephenate <=> 3-(4-Hydroxyphenyl)pyruvate. Prephenate + NAD+ <=> 3-(4-Hydroxyphenyl)pyruvate + CO2 + NADH + H+ (R01728, EC 1.3.1.12). Catalysed by chorismate mutase / prephenate dehydrogenase: tyrA.
3) 3-(4-Hydroxyphenyl)pyruvate <=> L-Tyrosine. L-Tyrosine + 2-Oxoglutarate <=> 3-(4-Hydroxyphenyl)pyruvate + L-Glutamate (R00734, EC 2.6.1.1, 2.6.1.57, 2.6.1.9). Catalysed by aspartate aminotransferase: GN242_07755; aspartate aminotransferase: GN242_13505; histidinol-phosphate aminotransferase: hisC; aromatic-amino-acid transaminase: GN242_19485.

Proline biosynthesis, glutamate => proline (module M00015, complete in this genome):
1) L-Glutamate <=> L-Glutamyl 5-phosphate. ATP + L-Glutamate <=> ADP + L-Glutamyl 5-phosphate (R00239, EC 2.7.2.11). Catalysed by glutamate 5-kinase: proB (GN242_16705).
2) L-Glutamyl 5-phosphate <=> L-Glutamate 5-semialdehyde. L-Glutamate 5-semialdehyde + Orthophosphate + NADP+ <=> L-Glutamyl 5-phosphate + NADPH + H+ (R03313, EC 1.2.1.41). Catalysed by glutamate-5-semialdehyde dehydrogenase: proA (GN242_16700).
3) L-Glutamate 5-semialdehyde <=> (S)-1-Pyrroline-5-carboxylate. L-Glutamate 5-semialdehyde <=> (S)-1-Pyrroline-5-carboxylate + H2O (R03314). Non-enzymatic.
4) (S)-1-Pyrroline-5-carboxylate <=> L-Proline. L-Proline + NADP+ <=> (S)-1-Pyrroline-5-carboxylate + NADPH + H+ (R01251, EC 1.5.1.2). Catalysed by pyrroline-5-carboxylate reductase: proC (GN242_16485).

UDP-Glc biosynthesis, Glc => UDP-Glc (module M00549, complete in this genome):
1) alpha-D-Glucose <=> alpha-D-Glucose 6-phosphate. Reaction R01786 (GN242_05850), as in step 1 of module M00001.
2) alpha-D-Glucose 6-phosphate <=> D-Glucose 1-phosphate. D-Glucose 1-phosphate <=> alpha-D-Glucose 6-phosphate (R00959, EC 5.4.2.2). Catalysed by phosphoglucomutase: GN242_14710.
3) D-Glucose 1-phosphate <=> UDP-glucose. UTP + D-Glucose 1-phosphate <=> Diphosphate + UDP-glucose (R00289, EC 2.7.7.9). Catalysed by UTP--glucose-1-phosphate uridylyltransferase: galF (GN242_07170), galU (GN242_10940).

Betaine biosynthesis, choline => betaine (module M00555, complete in this genome):
1) Choline <=> Betaine aldehyde. Choline + Acceptor <=> Betaine aldehyde + Reduced acceptor (R01025, EC 1.1.99.1). Catalysed by choline dehydrogenase: betA (GN242_09360).
2) Betaine aldehyde <=> Betaine. Betaine aldehyde + NAD+ + H2O <=> Betaine + NADH + 2 H+ (R02565, EC 1.2.1.8). Catalysed by betaine-aldehyde dehydrogenase: betB (GN242_09355). Alternatively: Betaine aldehyde + NADP+ + H2O <=> Betaine + NADPH + 2 H+ (R02566, EC 1.2.1.8). Catalysed by betaine-aldehyde dehydrogenase: betB.

Phosphatidylethanolamine (PE) biosynthesis, PA => PS => PE (module M00093, complete in this genome):
1) Phosphatidate <=> CDP-diacylglycerol. CTP + Phosphatidate <=> Diphosphate + CDP-diacylglycerol (R01799, EC 2.7.7.41). Catalysed by phosphatidate cytidylyltransferase: cdsA (GN242_17095), GN242_19635.
2) CDP-diacylglycerol <=> Phosphatidylserine. CDP-diacylglycerol + L-Serine <=> CMP + Phosphatidylserine (R01800, EC 2.7.8.8). Catalysed by CDP-diacylglycerol---serine O-phosphatidyltransferase: pssA (GN242_04715).
3) Phosphatidylserine <=> Phosphatidylethanolamine. Phosphatidylserine <=> Phosphatidylethanolamine + CO2 (R02055, EC 4.1.1.65). Catalysed by phosphatidylserine decarboxylase: psd (GN242_18810).

Arginine biosynthesis, ornithine => arginine (module M00844, complete in this genome):
1) Carbamoyl phosphate + L-Ornithine <=> L-Citrulline. Carbamoyl phosphate + L-Ornithine <=> Orthophosphate + L-Citrulline (R01398, EC 2.1.3.3). Catalysed by ornithine carbamoyltransferase: argF (GN242_02590).
2) L-Citrulline + L-Aspartate <=> N-(L-Arginino)succinate. ATP + L-Citrulline + L-Aspartate <=> AMP + Diphosphate + N-(L-Arginino)succinate (R01954, EC 6.3.4.5). Catalysed by argininosuccinate synthase: GN242_20360.
3) N-(L-Arginino)succinate <=> L-Arginine + Fumarate. N-(L-Arginino)succinate <=> Fumarate + L-Arginine (R01086, EC 4.3.2.1). Catalysed by argininosuccinate lyase: argH (GN242_20355).

Cysteine biosynthesis, serine => cysteine (module M00021, complete in this genome):
1) L-Serine <=> O-Acetyl-L-serine. L-Serine + Acetyl-CoA <=> O-Acetyl-L-serine + CoA (R00586, EC 2.3.1.30). Catalysed by serine O-acetyltransferase: cysE (GN242_20600).
2) O-Acetyl-L-serine + Hydrogen sulfide <=> L-Cysteine. O-Acetyl-L-serine + Hydrogen sulfide <=> L-Cysteine + Acetate (R00897, EC 2.5.1.47). Catalysed by cysteine synthase: cysK (GN242_05715).

C10-C20 isoprenoid biosynthesis, bacteria (module M00364, complete in this genome):
1) Dimethylallyl diphosphate + Isopentenyl diphosphate <=> Geranyl diphosphate. Dimethylallyl diphosphate + Isopentenyl diphosphate <=> Diphosphate + Geranyl diphosphate (R01658, EC 2.5.1.1). Catalysed by farnesyl diphosphate synthase: ispA (GN242_16260).
2) Geranyl diphosphate + Isopentenyl diphosphate <=> trans,trans-Farnesyl diphosphate. Geranyl diphosphate + Isopentenyl diphosphate <=> Diphosphate + trans,trans-Farnesyl diphosphate (R02003, EC 2.5.1.10). Catalysed by farnesyl diphosphate synthase: ispA.
3) trans,trans-Farnesyl diphosphate + Isopentenyl diphosphate <=> Geranylgeranyl diphosphate. Reaction R02061. No gene is listed for this step.

Polyamine biosynthesis, arginine => ornithine => putrescine (module M00134, complete in this genome):
1) L-Arginine <=> L-Ornithine. L-Arginine + H2O <=> L-Ornithine + Urea (R00551, EC 3.5.3.1). Catalysed by arginase: GN242_01030.
2) L-Ornithine <=> Putrescine. L-Ornithine <=> Putrescine + CO2 (R00670, EC 4.1.1.17). Catalysed by ornithine decarboxylase: speC (GN242_03575).

Glutathione biosynthesis, glutamate => glutathione (module M00118, complete in this genome):
1) L-Glutamate <=> gamma-L-Glutamyl-L-cysteine. ATP + L-Glutamate + L-Cysteine <=> ADP + Orthophosphate + gamma-L-Glutamyl-L-cysteine (R00894, EC 6.3.2.2). Catalysed by glutamate---cysteine ligase: gshA (GN242_04565).
2) gamma-L-Glutamyl-L-cysteine <=> Glutathione. ATP + gamma-L-Glutamyl-L-cysteine + Glycine <=> ADP + Orthophosphate + Glutathione (R00497, EC 6.3.2.3). Catalysed by glutathione synthase: gshB (GN242_03660).

Phosphate acetyltransferase-acetate kinase pathway, acetyl-CoA => acetate (module M00579, complete in this genome):
1) Acetyl-CoA <=> Acetyl phosphate. Acetyl-CoA + Orthophosphate <=> CoA + Acetyl phosphate (R00230, EC 2.3.1.8). Catalysed by phosphate acetyltransferase: GN242_06330; putative phosphotransacetylase: pduL (GN242_15615).
2) Acetyl phosphate <=> Acetate. ATP + Acetate <=> ADP + Acetyl phosphate (R00315, EC 2.7.2.1). Catalysed by acetate kinase: GN242_06335.

Glycogen degradation, glycogen => glucose-6P (module M00855, complete in this genome):
1) Starch <=> D-Glucose 1-phosphate. Starch + Orthophosphate <=> Amylose + D-Glucose 1-phosphate (R02111, EC 2.4.1.1). Catalysed by glycogen phosphorylase: GN242_01405, malP (GN242_01430), malP (GN242_02725); 4-alpha-glucanotransferase: malQ (GN242_01435), malQ (GN242_02730); glycogen debranching enzyme: glgX (GN242_01390).
2) D-Glucose 1-phosphate <=> D-Glucose 6-phosphate (R08639, EC 5.4.2.2). Catalysed by phosphoglucomutase: GN242_14710.

Proline degradation, proline => glutamate (module M00970, complete in this genome):
1) L-Proline <=> (S)-1-Pyrroline-5-carboxylate. L-Proline + Quinone <=> (S)-1-Pyrroline-5-carboxylate + Hydroquinone (R01253, EC 1.5.5.2). Catalysed by RHH-type transcriptional regulator, proline utilization regulon repressor / proline dehydrogenase / delta 1-pyrroline-5-carboxylate dehydrogenase: putA (GN242_11780).
2) (S)-1-Pyrroline-5-carboxylate <=> L-Glutamate 5-semialdehyde. L-Glutamate 5-semialdehyde <=> (S)-1-Pyrroline-5-carboxylate + H2O (R03314). Non-enzymatic.
3) L-Glutamate 5-semialdehyde <=> L-Glutamate. L-Glutamate 5-semialdehyde + NADP+ + H2O <=> L-Glutamate + NADPH + H+ (R13148, EC 1.2.1.88). Catalysed by RHH-type transcriptional regulator, proline utilization regulon repressor / proline dehydrogenase / delta 1-pyrroline-5-carboxylate dehydrogenase: putA.
